WT (anicetdji/metabolic-modelling): Transport, Outer Membrane Porin (part 2 of 2)
Organism: Escherichia coli str. K-12 substr. MG1655
276 reactions and 9 genes.
The model file names no subsystems; reactions are grouped by the subsystem or pathway that their identifiers have in BiGG, VMH, KEGG or MetaCyc, so a group may be only a fragment of its pathway.

137. Glycerol-2-phosphate transport via diffusion (extracellular to periplasm)
   Glycerol 2-phosphate [extracellular space] <-> Glycerol 2-phosphate [periplasm]
   Genes: phoE or ompF or ompN or ompC

138. Glycerol-3-phosphate transport via diffusion (extracellular to periplasm)
   Glycerol 3-phosphate [extracellular space] <-> Glycerol 3-phosphate [periplasm]
   Genes: phoE or ompF or ompN or ompC

139. D-glycerate transport via diffusion (extracellular to periplasm)
   (R)-Glycerate [extracellular space] <-> (R)-Glycerate [periplasm]
   Genes: phoE or ompF or ompN or ompC

140. Glycolate transport via diffusion (extracellular to periplasm)
   Glycolate [extracellular space] <-> Glycolate [periplasm]
   Genes: phoE or ompF or ompN or ompC

141. Glycerol transport via diffusion (extracellular to periplasm)
   Glycerol [extracellular space] <-> Glycerol [periplasm]
   Genes: phoE or ompF or ompN or ompC

142. Glycine transport via diffusion (extracellular to periplasm)
   Glycine [extracellular space] <-> Glycine [periplasm]
   Genes: phoE or ompF or ompN or ompC

143. GMP transport via diffusion (extracellular to periplasm)
   GMP [extracellular space] <-> GMP [periplasm]
   Genes: ompC or phoE or ompF or ompN

144. Guanosine transport via diffusion (extracellular to periplasm)
   Guanosine [extracellular space] <-> Guanosine [periplasm]
   Genes: phoE or ompF or ompN or ompC

145. Glutathione (ox) transport via diffusion (extracellular to periplasm)
   Oxidized glutathione [extracellular space] <-> Oxidized glutathione [periplasm]
   Genes: phoE or ompF or ompN or ompC

146. Glutathione transport via diffusion (extracellular to periplasm)
   Reduced glutathione [extracellular space] <-> Reduced glutathione [periplasm]
   Genes: phoE or ompF or ompN or ompC

147. GTP transport via diffusion (extracellular to periplasm)
   GTP [extracellular space] <-> GTP [periplasm]
   Genes: ompN or ompC or phoE or ompF

148. Hydrogen peroxide transport via diffusion (external)
   Hydrogen peroxide [extracellular space] <-> Hydrogen peroxide [periplasm]
   Genes: phoE or ompF or ompN or ompC

149. H2O transport via diffusion (extracellular to periplasm)
   H2O [extracellular space] <-> H2O [periplasm]
   Genes: ompL or spontaneous or ompG or ompA or ompC or phoE or ompN or ompF

150. H2s transport via diffusion (extracellular to periplasm)
   Hydrogen sulfide [extracellular space] <-> Hydrogen sulfide [periplasm]
   Genes: ompN or ompC or phoE or ompF

151. Hydrogen transport via diffusion (extracellular to periplasm)
   Hydrogen [extracellular space] <-> Hydrogen [periplasm]
   Genes: phoE or ompF or ompN or ompC

152. 3-hydroxycinnamic acid transport via diffusion (extracellular to periplasm)
   3-hydroxycinnamic acid [extracellular space] <-> 3-hydroxycinnamic acid [periplasm]
   Genes: phoE or ompF or ompN or ompC

153. Mercury (Hg+2) transport via diffusion (extracellular to periplasm)
   Mercury charged 2 [extracellular space] <-> Mercury charged 2 [periplasm]
   Genes: phoE or ompF or ompN or ompC

154. L-histidine transport via diffusion (extracellular to periplasm)
   L-Histidine [extracellular space] <-> L-Histidine [periplasm]
   Genes: phoE or ompF or ompN or ompC

155. L-homoserine transport via diffusion (extracellular to periplasm)
   L-Homoserine [extracellular space] <-> L-Homoserine [periplasm]
   Genes: phoE or ompF or ompN or ompC

156. 3-(3-hydroxyphenyl)propionate transport via diffusion (extracellular to periplasm)
   3-(3-hydroxy-phenyl)propionate [extracellular space] <-> 3-(3-hydroxy-phenyl)propionate [periplasm]
   Genes: ompF or ompN or ompC or phoE

157. Hexanoate transport via diffusion (extracellular to periplasm)
   Hexanoate (n-C6:0) [extracellular space] <-> Hexanoate (n-C6:0) [periplasm]
   Genes: phoE or ompF or ompN or ompC

158. Hypoxanthine transport via diffusion (extracellular to periplasm)
   Hypoxanthine [extracellular space] <-> Hypoxanthine [periplasm]
   Genes: ompC or phoE or ompF or ompN

159. Proton transport via diffusion (extracellular to periplasm)
   H+ [extracellular space] <-> H+ [periplasm]
   Genes: phoE or ompF or ompN or ompC

160. L-idonate transport via diffusion (extracellular to periplasm)
   L-Idonate [extracellular space] <-> L-Idonate [periplasm]
   Genes: phoE or ompF or ompN or ompC

161. L-isoleucine transport via diffusion (extracellular to periplasm)
   L-Isoleucine [extracellular space] <-> L-Isoleucine [periplasm]
   Genes: phoE or ompF or ompN or ompC

162. IMP transport via diffusion (extracellular to periplasm)
   IMP [extracellular space] <-> IMP [periplasm]
   Genes: phoE or ompF or ompN or ompC

163. Indole transport via diffusion (extracellular to periplasm)
   Indole [extracellular space] <-> Indole [periplasm]
   Genes: phoE or ompF or ompN or ompC

164. Inositol transport via diffusion (extracellular to periplasm)
   Myo-Inositol [extracellular space] <-> Myo-Inositol [periplasm]
   Genes: phoE or ompF or ompN or ompC

165. Isethionate transport via diffusion (extracellular to periplasm)
   Isethionic acid [extracellular space] <-> Isethionic acid [periplasm]
   Genes: phoE or ompF or ompN or ompC

166. Potassium transport via diffusion (extracellular to periplasm)
   Potassium [extracellular space] <-> Potassium [periplasm]
   Genes: phoE or ompF or ompN or ompC

167. L-alanyl-D-glutamate transport via diffusion (extracellular to periplasm)
   L-alanine-D-glutamate [extracellular space] <-> L-alanine-D-glutamate [periplasm]
   Genes: ompC or ompN or phoE or ompF

168. L-alanyl-L-glutamate transport via diffusion (extracellular to periplasm)
   L-alanine-L-glutamate [extracellular space] <-> L-alanine-L-glutamate [periplasm]
   Genes: ompN or phoE or ompF or ompC

169. Lactose transport via diffusion (extracellular to periplasm)
   Lactose [extracellular space] <-> Lactose [periplasm]
   Genes: phoE or ompF or ompN or ompC

170. L-leucine transport via diffusion (extracellular to periplasm)
   L-Leucine [extracellular space] <-> L-Leucine [periplasm]
   Genes: phoE or ompF or ompN or ompC

171. Lipoate transport via diffusion (extracellular to periplasm)
   Lipoate [extracellular space] <-> Lipoate [periplasm]
   Genes: ompN or ompC or ompF or phoE

172. L-lysine transport via diffusion (extracellular to periplasm)
   L-Lysine [extracellular space] <-> L-Lysine [periplasm]
   Genes: phoE or ompF or ompN or ompC

173. L-Lyxose transport via diffusion (extracellular to periplasm)
   L-Lyxose [extracellular space] <-> L-Lyxose [periplasm]
   Genes: phoE or ompF or ompN or ompC

174. L-lactate transport via diffusion (extracellular to periplasm)
   L-Lactate [extracellular space] <-> L-Lactate [periplasm]
   Genes: ompF or ompN or ompC or phoE

175. D-Malate transport via diffusion (extracellular to periplasm)
   D-Malate [extracellular space] <-> D-Malate [periplasm]
   Genes: ompN or ompC or phoE or ompF

176. Malate transport via diffusion (extracellular to periplasm)
   L-Malate [extracellular space] <-> L-Malate [periplasm]
   Genes: phoE or ompF or ompN or ompC

177. Mannose 6-phosphate transport via diffusion (extracellular to periplasm)
   D-Mannose 6-phosphate [extracellular space] <-> D-Mannose 6-phosphate [periplasm]
   Genes: ompC or phoE or ompF or ompN

178. 2-O-alpha-mannosyl-D-glycerate transport via diffusion (extracellular to periplasm)
   2(alpha-D-Mannosyl)-D-glycerate [extracellular space] <-> 2(alpha-D-Mannosyl)-D-glycerate [periplasm]
   Genes: phoE or ompF or ompN or ompC

179. D-mannose transport via diffusion (extracellular to periplasm)
   D-Mannose [extracellular space] <-> D-Mannose [periplasm]
   Genes: phoE or ompF or ompN or ompC

180. Melibiose transport via diffusion (extracellular to periplasm)
   Melibiose [extracellular space] <-> Melibiose [periplasm]
   Genes: phoE or ompF or ompN or ompC

181. Methanol transport via diffusion (extracellular to periplasm)
   Methanol [extracellular space] <-> Methanol [periplasm]
   Genes: ompF or ompN or ompC or phoE

182. D-methionine transport via diffusion (extracellular to periplasm)
   D-Methionine [extracellular space] <-> D-Methionine [periplasm]
   Genes: phoE or ompF or ompN or ompC

183. L-methionine S-oxide diffusion (extracellular)
   L-Methionine Sulfoxide [extracellular space] <-> L-Methionine Sulfoxide [periplasm]
   Genes: phoE or ompF or ompN or ompC

184. L-methionine R-oxide diffusion (extracellular)
   L-methionine-R-sulfoxide [extracellular space] <-> L-methionine-R-sulfoxide [periplasm]
   Genes: phoE or ompF or ompN or ompC

185. L-methionine transport via diffusion (extracellular to periplasm)
   L-Methionine [extracellular space] <-> L-Methionine [periplasm]
   Genes: phoE or ompF or ompN or ompC

186. Magnesium (Mg+2) transport via diffusion (extracellular to periplasm)
   Magnesium [extracellular space] <-> Magnesium [periplasm]
   Genes: phoE or ompF or ompN or ompC

187. Minocycline transport via diffusion (extracellular to periplasm)
   Minocycline [extracellular space] <-> Minocycline [periplasm]
   Genes: ompN or phoE or ompF or ompC

188. S-methyl-L-methionine transport via diffusion (extracellular to periplasm)
   S-Methyl-L-methionine [extracellular space] <-> S-Methyl-L-methionine [periplasm]
   Genes: phoE or ompF or ompN or ompC

189. Mannitol transport via diffusion (extracellular to periplasm)
   D-Mannitol [extracellular space] <-> D-Mannitol [periplasm]
   Genes: ompN or ompC or phoE or ompF

190. Manganese (Mn+2) transport via diffusion (extracellular to periplasm)
   Manganese [extracellular space] <-> Manganese [periplasm]
   Genes: phoE or ompF or ompN or ompC

191. Molybdate transport via diffusion (extracellular to periplasm)
   Molybdate [extracellular space] <-> Molybdate [periplasm]
   Genes: phoE or ompF or ompN or ompC

192. Methanesulfonate transport via diffusion (extracellular to periplasm)
   Methanesulfonate [extracellular space] <-> Methanesulfonate [periplasm]
   Genes: phoE or ompF or ompN or ompC

193. Nitrious oxide transport via diffusion (extracellular to periplasm)
   Nitrous oxide [extracellular space] <-> Nitrous oxide [periplasm]
   Genes: phoE or ompF or ompN or ompC

194. Nicotinic acid transport via diffusion (extracellular to periplasm)
   Nicotinate [extracellular space] <-> Nicotinate [periplasm]
   Genes: phoE or ompF or ompN or ompC

195. Sodium transport via diffusion (extracellular to periplasm)
   Sodium [extracellular space] <-> Sodium [periplasm]
   Genes: phoE or ompF or ompN or ompC

196. Ammonia transport via diffusion (extracellular to periplasm)
   Ammonium [extracellular space] <-> Ammonium [periplasm]
   Genes: ompN or ompC or phoE or ompF

197. Nickel transport via diffusion (extracellular to periplasm)
   Nickel [extracellular space] <-> Nickel [periplasm]
   Genes: phoE or ompF or ompN or ompC

198. NMN transport via diffusion (extracellular to periplasm)
   NMN [extracellular space] <-> NMN [periplasm]
   Genes: phoE or ompF or ompN or ompC

199. Nitrite transport via diffusion (extracellular to periplasm)
   Nitrite [extracellular space] <-> Nitrite [periplasm]
   Genes: phoE or ompF or ompN or ompC

200. Nitrate transport via diffusion (extracellular to periplasm)
   Nitrate [extracellular space] <-> Nitrate [periplasm]
   Genes: ompN or phoE or ompF or ompC

201. Nitric oxide transport via diffusion (extracellular to periplasm)
   Nitric oxide [extracellular space] <-> Nitric oxide [periplasm]
   Genes: phoE or ompF or ompN or ompC

202. Superoxide anion transport via diffusion (extracellular to periplasm)
   Superoxide anion [extracellular space] <-> Superoxide anion [periplasm]
   Genes: ompN or ompC or phoE or ompF

203. Oxygen transport via diffusion (extracellular to periplasm)
   O2 [extracellular space] <-> O2 [periplasm]
   Genes: phoE or ompF or ompN or ompC

204. Octanoate transport via diffusion (extracellular to periplasm)
   Octanoate (n-C8:0) [extracellular space] <-> Octanoate (n-C8:0) [periplasm]
   Genes: phoE or ompF or ompN or ompC

205. Ornithine transport via diffusion (extracellular to periplasm)
   Ornithine [extracellular space] <-> Ornithine [periplasm]
   Genes: phoE or ompF or ompN or ompC

206. Orotate transport via diffusion (extracellular to periplasm)
   Orotate [extracellular space] <-> Orotate [periplasm]
   Genes: ompN or ompF or ompC or phoE

207. Phenethylacetaldehyde transport via diffusion (extracellular to periplasm)
   Phenylacetaldehyde [extracellular space] <-> Phenylacetaldehyde [periplasm]
   Genes: phoE or ompF or ompN or ompC

208. Phenethylamine transport via diffusion (extracellular to periplasm)
   Phenethylamine [extracellular space] <-> Phenethylamine [periplasm]
   Genes: phoE or ompF or ompN or ompC

209. L-phenylalanine transport via diffusion (extracellular to periplasm)
   L-Phenylalanine [extracellular space] <-> L-Phenylalanine [periplasm]
   Genes: phoE or ompF or ompN or ompC

210. Phosphate transport via diffusion (extracellular to periplasm)
   Phosphate [extracellular space] <-> Phosphate [periplasm]
   Genes: phoE or ompF or ompN or ompC

211. Pantothenate transport via diffusion (extracellular to periplasm)
   (R)-Pantothenate [extracellular space] <-> (R)-Pantothenate [periplasm]
   Genes: phoE or ompF or ompN or ompC

212. Propanal transport via diffusion (extracellular to periplasm)
   Propanal [extracellular space] <-> Propanal [periplasm]
   Genes: phoE or ompF or ompN or ompC

213. Propionate transport via diffusion
   Propionate (n-C3:0) [extracellular space] <-> Propionate (n-C3:0) [periplasm]
   Genes: phoE or ompN or ompF or ompC

214. 3-phenylpropionate transport via diffusion (extracellular to periplasm)
   Phenylpropanoate [extracellular space] <-> Phenylpropanoate [periplasm]
   Genes: phoE or ompF or ompN or ompC

215. Phosphonate transport via diffusion (extracellular to periplasm)
   Phosphonate [extracellular space] <-> Phosphonate [periplasm]
   Genes: phoE or ompF or ompN or ompC

216. L-Prolinylglycine transport via diffusion (extracellular to periplasm)
   L-Prolinylglycine [extracellular space] <-> L-Prolinylglycine [periplasm]
   Genes: phoE or ompF or ompN or ompC

217. L-proline transport via diffusion (extracellular to periplasm)
   L-Proline [extracellular space] <-> L-Proline [periplasm]
   Genes: ompN or ompC or phoE or ompF

218. Psicoselysine transporter via diffusion (extracellular)
   Psicoselysine [extracellular space] <-> Psicoselysine [periplasm]
   Genes: ompF or ompC or ompN or phoE

219. Phospho-L-serine transport via diffusion (extracellular to periplasm)
   O-Phospho-L-serine [extracellular space] <-> O-Phospho-L-serine [periplasm]
   Genes: phoE or ompF or ompN or ompC

220. Pseudouridine transport via diffusion (extracellular to periplasm)
   Pseudouridine [extracellular space] <-> Pseudouridine [periplasm]
   Genes: ompF or ompN or ompC or phoE

221. Putrescine transport via diffusion (extracellular to periplasm)
   Putrescine [extracellular space] <-> Putrescine [periplasm]
   Genes: phoE or ompF or ompN or ompC

222. Pyridoxamine transport via diffusion (extracellular)
   Pyridoxamine [extracellular space] <-> Pyridoxamine [periplasm]
   Genes: ompC or ompF or ompN or phoE

223. Pyridoxine transport via diffusion (extracellular)
   Pyridoxine [extracellular space] <-> Pyridoxine [periplasm]
   Genes: ompC or ompF or ompN or phoE

224. Pyridoxal transport via diffusion (extracellular)
   Pyridoxal [extracellular space] <-> Pyridoxal [periplasm]
   Genes: ompC or ompF or ompN or phoE

225. Pyruvate transport via diffusion (extracellular to periplasm)
   Pyruvate [extracellular space] <-> Pyruvate [periplasm]
   Genes: phoE or ompF or ompN or ompC

226. Quinate transport via diffusion (extracellular to periplasm)
   Quinate [extracellular space] <-> Quinate [periplasm]
   Genes: ompC or ompN or phoE or ompF

227. Ribose 5-phosphate transport via diffusion (extracellular to periplasm)
   Alpha-D-Ribose 5-phosphate [extracellular space] <-> Alpha-D-Ribose 5-phosphate [periplasm]
   Genes: phoE or ompF or ompN or ompC

228. Ribose transport via diffusion (extracellular to periplasm)
   D-Ribose [extracellular space] <-> D-Ribose [periplasm]
   Genes: phoE or ompF or ompN or ompC

229. L-rhamnose transport via diffusion (extracellular to periplasm)
   L-Rhamnose [extracellular space] <-> L-Rhamnose [periplasm]
   Genes: phoE or ompC or ompF or ompN

230. D-sorbitol transport via diffusion (extracellular to periplasm)
   D-Sorbitol [extracellular space] <-> D-Sorbitol [periplasm]
   Genes: phoE or ompF or ompN or ompC

231. Selenate transport via diffusion (extracellular to periplasm)
   Selenate [extracellular space] <-> Selenate [periplasm]
   Genes: ompN or ompF or ompC or phoE

232. L-serine transport via diffusion (extracellular to periplasm)
   L-Serine [extracellular space] <-> L-Serine [periplasm]
   Genes: phoE or ompF or ompN or ompC

233. Shikimate transport via diffusion (extracellular to periplasm)
   Shikimate [extracellular space] <-> Shikimate [periplasm]
   Genes: phoE or ompF or ompN or ompC

234. Selenite transport via diffusion (extracellular to periplasm)
   Selenite [extracellular space] <-> Selenite [periplasm]
   Genes: ompN or ompF or ompC or phoE

235. SO2 transport via diffusion (extracellular to periplasm)
   Sulfur dioxide [extracellular space] <-> Sulfur dioxide [periplasm]
   Genes: phoE or ompF or ompN or ompC

236. Sulfite transport via diffusion (extracellular to periplasm)
   Sulfite [extracellular space] <-> Sulfite [periplasm]
   Genes: phoE or ompF or ompN or ompC

237. Sulfate transport via diffusion (extracellular to periplasm)
   Sulfate [extracellular space] <-> Sulfate [periplasm]
   Genes: phoE or ompF or ompN or ompC

238. Spermidine transport via diffusion (extracellular to periplasm)
   Spermidine [extracellular space] <-> Spermidine [periplasm]
   Genes: ompC or phoE or ompF or ompN

239. Succinate transport via diffusion (extracellular to periplasm)
   Succinate [extracellular space] <-> Succinate [periplasm]
   Genes: phoE or ompF or ompN or ompC

240. Sucrose transport transport via diffusion (extracellular to periplasm)
   Sucrose [extracellular space] <-> Sucrose [periplasm]
   Genes: phoE or ompF or ompN or ompC

241. Sulfoaceate transport via diffusion (extracellular to periplasm)
   Sulfoacetate [extracellular space] <-> Sulfoacetate [periplasm]
   Genes: ompN or ompC or phoE or ompF

242. D-tartrate transport via diffusion (extracellular to periplasm)
   D-tartrate [extracellular space] <-> D-tartrate [periplasm]
   Genes: ompN or ompC or phoE or ompF

243. Tartrate transport via diffusion (extracellular to periplasm)
   L-tartrate [extracellular space] <-> L-tartrate [periplasm]
   Genes: phoE or ompF or ompN or ompC

244. Taurine transport via diffusion (extracellular to periplasm)
   Taurine [extracellular space] <-> Taurine [periplasm]
   Genes: phoE or ompF or ompN or ompC

245. Thiocyanate transport via diffusion (extracellular to periplasm)
   Thiocyanate [extracellular space] <-> Thiocyanate [periplasm]
   Genes: phoE or ompF or ompN or ompC

246. Thymidine transport via diffusion (extracellular to periplasm)
   Thymidine [extracellular space] <-> Thymidine [periplasm]
   Genes: phoE or ompF or ompN or ompC

247. Thiamine transport via diffusion (extracellular to periplasm)
   Thiamin [extracellular space] <-> Thiamin [periplasm]
   Genes: phoE or ompF or ompN or ompC

248. Phospho-L-threonine transport via diffusion (extracellular to periplasm)
   L-Threonine O-3-phosphate [extracellular space] <-> L-Threonine O-3-phosphate [periplasm]
   Genes: phoE or ompF or ompN or ompC

249. L-threonine transport via diffusion (extracellular to periplasm)
   L-Threonine [extracellular space] <-> L-Threonine [periplasm]
   Genes: phoE or ompF or ompN or ompC

250. Thymine transport via diffusion (extracellular to periplasm)
   Thymine [extracellular space] <-> Thymine [periplasm]
   Genes: phoE or ompN or ompC or ompF

251. Trimethylamine N-oxide transport via diffusion (extracellular to periplasm)
   Trimethylamine N-oxide [extracellular space] <-> Trimethylamine N-oxide [periplasm]
   Genes: phoE or ompF or ompN or ompC

252. Trimethylamine transport via diffusion (extracellular to periplasm)
   Trimethylamine [extracellular space] <-> Trimethylamine [periplasm]
   Genes: phoE or ompF or ompN or ompC

253. Trehalose transport via diffusion (extracellular to periplasm)
   Trehalose [extracellular space] <-> Trehalose [periplasm]
   Genes: phoE or ompF or ompN or ompC

254. L-tryptophan transport via diffusion (extracellular to periplasm)
   L-Tryptophan [extracellular space] <-> L-Tryptophan [periplasm]
   Genes: phoE or ompF or ompN or ompC

255. Thiosulfate transport via diffusion (extracellular to periplasm)
   Thiosulfate [extracellular space] <-> Thiosulfate [periplasm]
   Genes: phoE or ompF or ompN or ompC

256. Tetracycline transport via diffusion (extracellular to periplasm)
   Tetracycline [extracellular space] <-> Tetracycline [periplasm]
   Genes: ompF or phoE or ompN or ompC

257. Tungstate transport via diffusion (extracellular to periplasm)
   Tungstate [extracellular space] <-> Tungstate [periplasm]
   Genes: ompF or ompC or ompN or phoE

258. Tyramine transport via diffusion (extracellular to periplasm)
   Tyramine [extracellular space] <-> Tyramine [periplasm]
   Genes: phoE or ompF or ompN or ompC

259. Phopho-L-tyrosine transport via diffusion (extracellular to periplasm)
   Phosphotyrosine [extracellular space] <-> Phosphotyrosine [periplasm]
   Genes: phoE or ompF or ompN or ompC

260. L-tyrosine transport via diffusion (extracellular to periplasm)
   L-Tyrosine [extracellular space] <-> L-Tyrosine [periplasm]
   Genes: phoE or ompF or ompN or ompC

261. UDP-N-acetyl-D-glucosamine transport via diffusion (extracellular to periplasm)
   UDP-N-acetyl-D-glucosamine [extracellular space] <-> UDP-N-acetyl-D-glucosamine [periplasm]
   Genes: phoE or ompF or ompN or ompC

262. UDP-N-acetyl-D-galactosamine transport via diffusion (extracellular to periplasm)
   UDP-N-acetyl-D-galactosamine [extracellular space] <-> UDP-N-acetyl-D-galactosamine [periplasm]
   Genes: phoE or ompF or ompN or ompC

263. UDPgalactose transport via diffusion (extracellular to periplasm)
   UDPgalactose [extracellular space] <-> UDPgalactose [periplasm]
   Genes: ompF or ompN or ompC or phoE

264. UDP-D-glucuronate transport via diffusion (extracellular to periplasm)
   UDP-D-glucuronate [extracellular space] <-> UDP-D-glucuronate [periplasm]
   Genes: phoE or ompF or ompN or ompC

265. UDPglucose transport via diffusion (extracellular to periplasm)
   UDPglucose [extracellular space] <-> UDPglucose [periplasm]
   Genes: phoE or ompF or ompN or ompC

266. UMP transport via diffusion (extracellular to periplasm)
   UMP [extracellular space] <-> UMP [periplasm]
   Genes: ompF or ompN or ompC or phoE

267. Uric acid transport
   Urate [extracellular space] <-> Urate [periplasm]
   Genes: ompC or phoE or ompF or ompN

268. Uracil transport via diffusion (extracellular to periplasm)
   Uracil [extracellular space] <-> Uracil [periplasm]
   Genes: phoE or ompF or ompN or ompC

269. Urea transport via diffusion (extracellular to periplasm)
   Urea [extracellular space] <-> Urea [periplasm]
   Genes: phoE or ompF or ompN or ompC

270. L-valine transport via diffusion (extracellular to periplasm)
   L-Valine [extracellular space] <-> L-Valine [periplasm]
   Genes: phoE or ompF or ompN or ompC

271. Xanthine transport via diffusion (extracellular to periplasm)
   Xanthine [extracellular space] <-> Xanthine [periplasm]
   Genes: phoE or ompF or ompN or ompC

272. XMP transport via diffusion (extracellular to periplasm)
   Xanthosine 5'-phosphate [extracellular space] <-> Xanthosine 5'-phosphate [periplasm]
   Genes: phoE or ompF or ompN or ompC

273. Xanthosine transport via diffusion (extracellular to periplasm)
   Xanthosine [extracellular space] <-> Xanthosine [periplasm]
   Genes: phoE or ompF or ompN or ompC

274. L-xylulose transport via diffusion (extracellular to periplasm)
   L-Xylulose [extracellular space] <-> L-Xylulose [periplasm]
   Genes: phoE or ompF or ompN or ompC

275. D-xylose transport via diffusion (extracellular to periplasm)
   D-Xylose [extracellular space] <-> D-Xylose [periplasm]
   Genes: phoE or ompF or ompN or ompC

276. Zinc (Zn+2) transport via diffusion (extracellular to periplasm)
   Zinc [extracellular space] <-> Zinc [periplasm]
   Genes: phoE or ompF or ompN or ompC